Glycerophospholipid metabolism in Helicobacter cetorum (strain ATCC BAA-540 / MIT 99-5656)
Subsystem of Path2Models BMID000000142418, a genome-scale metabolic model of Helicobacter cetorum (strain ATCC BAA-540 / MIT 99-5656). It holds 18 reactions and 11 genes.
The model assigns no subsystems; reactions are grouped by the KEGG pathway of their KEGG reaction, so a group may be only a fragment of its pathway. Arrows are two-way because the pipeline did not curate directions.

- H(+) + CMP + 3-sn-phosphatidyl-L-serine ⇌ a CDP-diacylglycerol + L-serine in the intracellular. CDP-diacylglycerol:L-serine 3-phosphatidyltransferase (EC 2.7.8.8), encoded by HCD_06350.
- H(+) + diphosphate(3-) + a CDP-diacylglycerol ⇌ H(+) + a 1,2-diacylglycerol-3-phosphate + CTP(3-) in the intracellular. CTP:phosphatidate cytidyltransferase (EC 2.7.7.41), encoded by HCD_08045.
- a 1,2-diacylglycerol-3-phosphate + CoA ⇌ 1-acyl-sn-glycerol 3-phosphate + acyl-CoA in the intracellular. acyl-CoA:1-acyl-sn-glycerol-3-phosphate 2-O-acyltransferase (EC 2.3.1.51), encoded by HCD_04255.
- CoA + 1-acyl-sn-glycerol 3-phosphate ⇌ acyl-CoA + sn-glycerol 3-phosphate(2-) in the intracellular. acyl-CoA:sn-glycerol-3-phosphate 1-O-acyltransferase (EC 2.3.1.15), encoded by HCD_00260 or HCD_04505.
- H(+) + NADH(2-) + glycerone phosphate ⇌ sn-glycerol 3-phosphate(2-) + NAD(+) in the intracellular. sn-Glycerol-3-phosphate:NAD+ 2-oxidoreductase (EC 1.1.1.261, 1.1.1.8, 1.1.1.94), encoded by HCD_06510.
- H(+) + NADPH + glycerone phosphate ⇌ NADP(+) + sn-glycerol 3-phosphate(2-) in the intracellular. sn-Glycerol-3-phosphate:NADP+ 2-oxidoreductase (EC 1.1.1.261, 1.1.1.94), encoded by HCD_06510.
- H2O + 3-(3-sn-phosphatidyl)-sn-glycerol 1-phosphate ⇌ sn-glycerol 3-phosphate(2-) + phosphate in the intracellular. Phosphatidylglycerophosphate phosphohydrolase (EC 3.1.3.27), encoded by HCD_06805.
- H(+) + CMP + 3-(3-sn-phosphatidyl)-sn-glycerol 1-phosphate ⇌ a CDP-diacylglycerol + sn-glycerol 3-phosphate(2-) in the intracellular. CDP-diacylglycerol:sn-glycerol-3-phosphate 3-phosphatidyltransferase (EC 2.7.8.5), encoded by HCD_06050.
- H(+) + a 1,2-diacylglycerol-3-phosphate + ADP ⇌ ATP + 1,2-diacyl-sn-glycerol in the intracellular. ATP:1,2-diacylglycerol 3-phosphotransferase (EC 2.7.1.107), encoded by HCD_05140.
- 1,2-diacyl-sn-glycerol + phosphate ⇌ a 1,2-diacylglycerol-3-phosphate + H2O in the intracellular. 1,2-diacyl-sn-glycerol 3-phosphate phosphohydrolase (EC 3.1.3.4, 3.1.3.81), encoded by HCD_05140.
- H(+) + a 1,2-diacylglycerol-3-phosphate + CDP ⇌ 1,2-diacyl-sn-glycerol + CTP(3-) in the intracellular. CTP:1,2-diacyl-sn-glycerol 3-phosphotransferase (EC 2.7.1.174), encoded by HCD_05140.
- ethanolamine + 3-sn-phosphatidyl-L-serine ⇌ sn-glycero-3-phosphoethanolamine zwitterion + L-serine in the intracellular. L-1-phosphatidylethanolamine:L-serine phosphatidyltransferase (EC 2.7.8.29), encoded by HCD_04210.
- H2O + sn-glycero-3-phosphoethanolamine zwitterion ⇌ H(+) + fatty acid anion + 1-acyl-sn-glycero-3-phosphoethanolamine in the intracellular. Phosphatidylethanolamine 2-acylhydrolase (EC 3.1.1.4), encoded by HCD_01535.
- H(+) + 2-acylglycerophosphocholine + fatty acid anion ⇌ H(+) + a 1,2-diacyl-sn-glycero-3-phosphocholine + H2O in the intracellular. Phosphatidylcholine 1-acylhydrolase (EC 3.1.1.32), encoded by HCD_01535.
- H(+) + fatty acid anion + 1-acylglycerophosphocholine ⇌ H(+) + a 1,2-diacyl-sn-glycero-3-phosphocholine + H2O in the intracellular. Phosphatidylcholine 2-acylhydrolase (EC 3.1.1.4), encoded by HCD_01535.
- H2O + 3-sn-phosphatidyl-L-serine ⇌ 2-acyl-sn-glycero-3-phosphoserine + fatty acid anion in the intracellular. Phosphatidylserine 1-acylhydrolase (EC 3.1.1.32), encoded by HCD_01535.
- H2O + sn-glycero-3-phosphoethanolamine zwitterion ⇌ H(+) + fatty acid anion + 2-acyl-sn-glycero-3-phosphoethanolamine in the intracellular. Phosphatidylethanolamine 1-acylhydrolase (EC 3.1.1.32), encoded by HCD_01535.
- H(+) + 3-sn-phosphatidyl-L-serine ⇌ CO(2) + sn-glycero-3-phosphoethanolamine zwitterion in the intracellular. Phsophatidyl-L-serine carboxy-lyase (EC 4.1.1.65), encoded by HCD_04210.

Genes: HCD_06350, HCD_04255, HCD_00260, HCD_04505, HCD_05140, HCD_01535, HCD_06510, HCD_06805, HCD_08045, HCD_04210, HCD_06050